# Biosynthesis of cofactors - Sphingobacterium zhuxiongii
KEGG pathway sphe01240
Organism: Sphingobacterium zhuxiongii (Prokaryotes > Bacteria > Bacteroidota > Sphingobacterium)
Derived from the reference map by orthology, which does not show that the pathway is active here.
Class: Pathway map

[Heme biosynthesis, plants and bacteria, glutamate => heme (module M00121, complete in this genome)]
(1) L-Glutamate => L-Glutamyl-tRNA(Glu). tRNA(Glu) + L-Glutamate + ATP <=> L-Glutamyl-tRNA(Glu) + Diphosphate + AMP (R05578, EC 6.1.1.17). Catalysed by glutamyl-tRNA synthetase: GFH32_01845.
(2) L-Glutamyl-tRNA(Glu) => (S)-4-Amino-5-oxopentanoate. L-Glutamyl-tRNA(Glu) + NADPH + H+ <=> (S)-4-Amino-5-oxopentanoate + tRNA(Glu) + NADP+ (R04109, EC 1.2.1.70). Catalysed by glutamyl-tRNA reductase: hemA (GFH32_02775).
(3) (S)-4-Amino-5-oxopentanoate => 5-Aminolevulinate. 5-Aminolevulinate <=> (S)-4-Amino-5-oxopentanoate (R02272, EC 5.4.3.8). Catalysed by glutamate-1-semialdehyde 2,1-aminomutase: GFH32_12210, hemL (GFH32_15520), GFH32_16790.
(4) 5-Aminolevulinate => Porphobilinogen. 2 5-Aminolevulinate <=> Porphobilinogen + 2 H2O (R00036, EC 4.2.1.24). Catalysed by porphobilinogen synthase: hemB (GFH32_02765).
(5) Porphobilinogen => Hydroxymethylbilane. 4 Porphobilinogen + H2O <=> Hydroxymethylbilane + 4 Ammonia (R00084, EC 2.5.1.61). Catalysed by hydroxymethylbilane synthase: hemC (GFH32_02770).
(6) Hydroxymethylbilane => Uroporphyrinogen III. Hydroxymethylbilane <=> Uroporphyrinogen III + H2O (R03165, EC 4.2.1.75). Catalysed by uroporphyrinogen-III synthase: GFH32_15955.
(7) Uroporphyrinogen III => Coproporphyrinogen III. Uroporphyrinogen III <=> Coproporphyrinogen III + 4 CO2 (R03197, EC 4.1.1.37). Catalysed by uroporphyrinogen decarboxylase: hemE (GFH32_14195).
(8) Coproporphyrinogen III => Protoporphyrinogen IX. Coproporphyrinogen III + Oxygen <=> Protoporphyrinogen IX + 2 CO2 + 2 H2O (R03220, EC 1.3.3.3). Catalysed by coproporphyrinogen III oxidase: hemF (GFH32_10725). Alternatively: Coproporphyrinogen III + 2 S-Adenosyl-L-methionine <=> Protoporphyrinogen IX + 2 CO2 + 2 L-Methionine + 2 5'-Deoxyadenosine (R06895, EC 1.3.98.3). Catalysed by oxygen-independent coproporphyrinogen III oxidase: hemN (GFH32_13155).
(9) Protoporphyrinogen IX => Protoporphyrin. Protoporphyrinogen IX + 3 Acceptor <=> Protoporphyrin + 3 Reduced acceptor (R12605, EC 1.3.99.-). Catalysed by protoporphyrinogen IX oxidase: GFH32_14190.
(10) Protoporphyrin => Heme. Protoporphyrin + Fe2+ <=> Heme + 2 H+ (R00310, EC 4.98.1.1). Catalysed by protoporphyrin/coproporphyrin ferrochelatase: GFH32_16715.

[Tetrahydrofolate biosynthesis, GTP => THF (module M00126, complete in this genome)]
(1) GTP => Formamidopyrimidine nucleoside triphosphate. GTP + H2O <=> Formamidopyrimidine nucleoside triphosphate (R00428, EC 3.5.4.16). Catalysed by GTP cyclohydrolase IA: folE (GFH32_18005).
(2) Formamidopyrimidine nucleoside triphosphate => 2,5-Diaminopyrimidine nucleoside triphosphate. Formamidopyrimidine nucleoside triphosphate + H2O <=> 2,5-Diaminopyrimidine nucleoside triphosphate + Formate (R05046, EC 3.5.4.16). Catalysed by GTP cyclohydrolase IA: folE.
(3) 2,5-Diaminopyrimidine nucleoside triphosphate <=> 2,5-Diamino-6-(5'-triphosphoryl-3',4'-trihydroxy-2'-oxopentyl)-amino-4-oxopyrimidine (R05048, EC 3.5.4.16). Catalysed by GTP cyclohydrolase IA: folE.
(4) 2,5-Diamino-6-(5'-triphosphoryl-3',4'-trihydroxy-2'-oxopentyl)-amino-4-oxopyrimidine => 7,8-Dihydroneopterin 3'-triphosphate. 7,8-Dihydroneopterin 3'-triphosphate + H2O <=> 2,5-Diamino-6-(5'-triphosphoryl-3',4'-trihydroxy-2'-oxopentyl)-amino-4-oxopyrimidine (R04639, EC 3.5.4.16). Catalysed by GTP cyclohydrolase IA: folE.
(5) 7,8-Dihydroneopterin 3'-triphosphate => Dihydroneopterin phosphate. Reaction R04638. No gene is listed for this step.
(6) Dihydroneopterin phosphate => 7,8-Dihydroneopterin. Reaction R04621. No gene is listed for this step.
- Alternative to steps 5-6: 7,8-Dihydroneopterin 3'-triphosphate => 7,8-Dihydroneopterin. 7,8-Dihydroneopterin 3'-triphosphate + 3 H2O <=> 7,8-Dihydroneopterin + 3 Orthophosphate (R04620, EC 3.1.3.1). Catalysed by alkaline phosphatase: GFH32_05430.
(7) 7,8-Dihydroneopterin => 6-(Hydroxymethyl)-7,8-dihydropterin. 7,8-Dihydroneopterin <=> Glycolaldehyde + 6-(Hydroxymethyl)-7,8-dihydropterin (R03504, EC 4.1.2.25). Catalysed by 7,8-dihydroneopterin aldolase/epimerase/oxygenase: folB (GFH32_05020).
(8) 6-(Hydroxymethyl)-7,8-dihydropterin => 6-Hydroxymethyl-7,8-dihydropterin diphosphate. ATP + 6-(Hydroxymethyl)-7,8-dihydropterin <=> AMP + 6-Hydroxymethyl-7,8-dihydropterin diphosphate (R03503, EC 2.7.6.3). Catalysed by 2-amino-4-hydroxy-6-hydroxymethyldihydropteridine diphosphokinase: folK (GFH32_04635).
(9) From the product of step 7: 6-(Hydroxymethyl)-7,8-dihydropterin => Dihydropteroate. 6-(Hydroxymethyl)-7,8-dihydropterin + 4-Aminobenzoate <=> Dihydropteroate + H2O (R03066, EC 2.5.1.15). Catalysed by dihydropteroate synthase: folP (GFH32_02345).
(10) From the product of step 8: 6-Hydroxymethyl-7,8-dihydropterin diphosphate => Dihydropteroate. 6-Hydroxymethyl-7,8-dihydropterin diphosphate + 4-Aminobenzoate <=> Diphosphate + Dihydropteroate (R03067, EC 2.5.1.15). Catalysed by dihydropteroate synthase: folP.
(11) Dihydropteroate => Dihydrofolate. ATP + Dihydropteroate + L-Glutamate <=> ADP + Orthophosphate + Dihydrofolate (R02237, EC 6.3.2.12, 6.3.2.17). Catalysed by dihydrofolate synthase / folylpolyglutamate synthase: GFH32_03805.
(12) Dihydrofolate <=> Tetrahydrofolate. Tetrahydrofolate + NAD+ <=> Dihydrofolate + NADH + H+ (R00936, EC 1.5.1.3). Catalysed by dihydrofolate reductase: GFH32_13000. Alternatively: Tetrahydrofolate + NADP+ <=> Dihydrofolate + NADPH + H+ (R00939, EC 1.5.1.3). Catalysed by dihydrofolate reductase: GFH32_13000.

[Menaquinone biosynthesis, futalosine pathway (module M00930, complete in this genome)]
(1) Chorismate => 3-[(1-Carboxyvinyl)oxy]benzoate. Chorismate <=> 3-[(1-Carboxyvinyl)oxy]benzoate + H2O (R10666, EC 4.2.1.151). Catalysed by chorismate dehydratase: GFH32_06730.
(2) 3-[(1-Carboxyvinyl)oxy]benzoate => 6-Amino-6-deoxyfutalosine. S-Adenosyl-L-methionine + 3-[(1-Carboxyvinyl)oxy]benzoate + H2O <=> 6-Amino-6-deoxyfutalosine + L-Methionine + HCO3- (R10667, EC 2.5.1.120). Catalysed by aminodeoxyfutalosine synthase: mqnE (GFH32_06720).
(3) 6-Amino-6-deoxyfutalosine => Futalosine. 6-Amino-6-deoxyfutalosine + H2O <=> Futalosine + Ammonia (R10695, EC 3.5.4.40). Catalysed by aminodeoxyfutalosine deaminase: GFH32_16045.
(4) Futalosine => Dehypoxanthine futalosine. Futalosine + H2O <=> Dehypoxanthine futalosine + Hypoxanthine (R08587, EC 3.2.2.26). Catalysed by futalosine hydrolase: mqnB (GFH32_18015).
(5) Dehypoxanthine futalosine => Cyclic dehypoxanthine futalosine. Dehypoxanthine futalosine + S-Adenosyl-L-methionine <=> Cyclic dehypoxanthine futalosine + 5'-Deoxyadenosine + L-Methionine (R08588, EC 1.21.98.1). Catalysed by cyclic dehypoxanthinyl futalosine synthase: mqnC (GFH32_07010).
(6) Cyclic dehypoxanthine futalosine => 1,4-Dihydroxy-6-naphthoate. Cyclic dehypoxanthine futalosine <=> 1,4-Dihydroxy-6-naphthoate + Glycerone (R08589, EC 4.1.99.29). Catalysed by 5,8-dihydroxy-2-naphthoate synthase: GFH32_00090.

[Pyrimidine ribonucleotide biosynthesis, UMP => UDP/UTP,CDP/CTP (module M00052, complete in this genome)]
(1) UMP <=> UDP. ATP + UMP <=> ADP + UDP (R00158, EC 2.7.4.22). Catalysed by uridylate kinase: GFH32_03350.
(2) UDP <=> UTP. ATP + UDP <=> ADP + UTP (R00156, EC 2.7.4.6). Catalysed by nucleoside-diphosphate kinase: GFH32_16730.
(3) UTP => CTP. ATP + UTP + Ammonia <=> ADP + Orthophosphate + CTP (R00571, EC 6.3.4.2). Catalysed by CTP synthase: GFH32_04200. Alternatively: ATP + UTP + L-Glutamine + H2O <=> ADP + Orthophosphate + CTP + L-Glutamate (R00573, EC 6.3.4.2). Catalysed by CTP synthase: GFH32_04200.
(4) CTP <=> CDP. ATP + CDP <=> ADP + CTP (R00570, EC 2.7.4.6). Catalysed by nucleoside-diphosphate kinase: GFH32_16730.

[NAD biosynthesis, aspartate => quinolinate => NAD (module M00115, complete in this genome)]
(1) L-Aspartate => Iminoaspartate. L-Aspartate + Oxygen <=> Iminoaspartate + Hydrogen peroxide (R00481, EC 1.4.3.16). Catalysed by L-aspartate oxidase: nadB (GFH32_18115).
(2) Iminoaspartate => Quinolinate. Quinolinate + 2 H2O + Orthophosphate <=> Iminoaspartate + Glycerone phosphate (R04292, EC 2.5.1.72). Catalysed by quinolinate synthase: nadA (GFH32_18120).
(3) Quinolinate => Nicotinate D-ribonucleotide. Nicotinate D-ribonucleotide + Diphosphate + CO2 <=> Quinolinate + 5-Phospho-alpha-D-ribose 1-diphosphate (R03348, EC 2.4.2.19). Catalysed by nicotinate-nucleotide pyrophosphorylase (carboxylating): nadC (GFH32_06540).
(4) Nicotinate D-ribonucleotide => Deamino-NAD+. ATP + Nicotinate D-ribonucleotide <=> Diphosphate + Deamino-NAD+ (R03005, EC 2.7.7.18). Catalysed by nicotinate-nucleotide adenylyltransferase: GFH32_00070.
(5) Deamino-NAD+ => NAD+. ATP + Deamino-NAD+ + L-Glutamine + H2O <=> AMP + Diphosphate + NAD+ + L-Glutamate (R00257, EC 6.3.5.1). Catalysed by NAD+ synthase (glutamine-hydrolysing): GFH32_14635.

[Coenzyme A biosynthesis, pantothenate => CoA (module M00120, complete in this genome)]
(1) Pantothenate => D-4'-Phosphopantothenate. ATP + Pantothenate <=> ADP + D-4'-Phosphopantothenate (R03018, EC 2.7.1.33). Catalysed by type I pantothenate kinase: GFH32_10365.
(2) D-4'-Phosphopantothenate => (R)-4'-Phosphopantothenoyl-L-cysteine. CTP + D-4'-Phosphopantothenate + L-Cysteine <=> CMP + Diphosphate + (R)-4'-Phosphopantothenoyl-L-cysteine (R04231, EC 6.3.2.5). Catalysed by phosphopantothenoylcysteine decarboxylase / phosphopantothenate---cysteine ligase: coaBC (GFH32_17685).
(3) (R)-4'-Phosphopantothenoyl-L-cysteine => Pantetheine 4'-phosphate. (R)-4'-Phosphopantothenoyl-L-cysteine <=> Pantetheine 4'-phosphate + CO2 (R03269, EC 4.1.1.36). Catalysed by phosphopantothenoylcysteine decarboxylase / phosphopantothenate---cysteine ligase: coaBC.
(4) Pantetheine 4'-phosphate => Dephospho-CoA. ATP + Pantetheine 4'-phosphate <=> Diphosphate + Dephospho-CoA (R03035, EC 2.7.7.3). Catalysed by pantetheine-phosphate adenylyltransferase: coaD (GFH32_07260).
(5) Dephospho-CoA => CoA. ATP + Dephospho-CoA <=> ADP + CoA (R00130, EC 2.7.1.24). Catalysed by dephospho-CoA kinase: GFH32_05275.

[Biotin biosynthesis, pimeloyl-ACP/CoA => biotin (module M00123, complete in this genome)]
(1) Pimeloyl-[acyl-carrier protein] => 8-Amino-7-oxononanoate. Pimeloyl-[acyl-carrier protein] + L-Alanine <=> 8-Amino-7-oxononanoate + Acyl-carrier protein + CO2 (R10124, EC 2.3.1.47). Catalysed by 8-amino-7-oxononanoate synthase: GFH32_03895, GFH32_11035, GFH32_17775.
(2) New starting compound: Pimeloyl-CoA => 8-Amino-7-oxononanoate. Pimeloyl-CoA + L-Alanine <=> 8-Amino-7-oxononanoate + CoA + CO2 (R03210, EC 2.3.1.47). Catalysed by 8-amino-7-oxononanoate synthase: GFH32_03895, GFH32_11035, GFH32_17775.
(3) 8-Amino-7-oxononanoate => 7,8-Diaminononanoate. S-Adenosyl-L-methionine + 8-Amino-7-oxononanoate <=> S-Adenosyl-4-methylthio-2-oxobutanoate + 7,8-Diaminononanoate (R03231, EC 2.6.1.62). Catalysed by adenosylmethionine---8-amino-7-oxononanoate aminotransferase: bioA (GFH32_11020).
(4) 7,8-Diaminononanoate => Dethiobiotin. ATP + 7,8-Diaminononanoate + CO2 <=> ADP + Orthophosphate + Dethiobiotin (R03182, EC 6.3.3.3). Catalysed by dethiobiotin synthetase: bioD (GFH32_11030).
(5) Dethiobiotin => Biotin. Dethiobiotin + Sulfur donor + 2 S-Adenosyl-L-methionine + 2 e- + 2 H+ <=> Biotin + 2 L-Methionine + 2 5'-Deoxyadenosine (R01078, EC 2.8.1.6). Catalysed by biotin synthase: bioB (GFH32_11025).

[Adenine ribonucleotide biosynthesis, IMP => ADP,ATP (module M00049, complete in this genome)]
(1) IMP => N6-(1,2-Dicarboxyethyl)-AMP. GTP + IMP + L-Aspartate <=> GDP + Orthophosphate + N6-(1,2-Dicarboxyethyl)-AMP (R01135, EC 6.3.4.4). Catalysed by adenylosuccinate synthase: GFH32_10470.
(2) N6-(1,2-Dicarboxyethyl)-AMP => AMP. N6-(1,2-Dicarboxyethyl)-AMP <=> Fumarate + AMP (R01083, EC 4.3.2.2). Catalysed by adenylosuccinate lyase: purB (GFH32_04180).
(3) AMP => ADP. ATP + AMP <=> 2 ADP (R00127, EC 2.7.4.3). Catalysed by adenylate kinase: GFH32_05795.
(4) ADP => ATP. ATP + NDP <=> ADP + Nucleoside triphosphate (R00331, EC 2.7.4.6). Catalysed by nucleoside-diphosphate kinase: GFH32_16730.

[Lipoic acid biosynthesis, plants and bacteria, octanoyl-ACP => dihydrolipoyl-E2/H (module M00881, complete in this genome)]
(1) Octanoyl-[acp] => [Lipoyl-carrier protein E2]-N6-octanoyl-L-lysine. Octanoyl-[acp] + Lipoyl-carrier protein E2 <=> [Lipoyl-carrier protein E2]-N6-octanoyl-L-lysine + Acyl-carrier protein (R12427, EC 2.3.1.181). Catalysed by lipoyl(octanoyl) transferase: lipB (GFH32_01680).
(2) [Lipoyl-carrier protein E2]-N6-octanoyl-L-lysine => Enzyme N6-(dihydrolipoyl)lysine. [Lipoyl-carrier protein E2]-N6-octanoyl-L-lysine + [Fe-S] cluster scaffold protein carrying a [4Fe-4S]2+ cluster + 2 S-Adenosyl-L-methionine + 2 Reduced [2Fe-2S] ferredoxin + 8 H+ <=> Enzyme N6-(dihydrolipoyl)lysine + [Fe-S] cluster scaffold protein + 2 Hydrogen sulfide + 4 Fe2+ + 2 L-Methionine + 2 5'-Deoxyadenosine + 2 Oxidized [2Fe-2S] ferredoxin (R12423, EC 2.8.1.8). Catalysed by lipoyl synthase: lipA (GFH32_15460).
(3) From the substrate of step 1: Octanoyl-[acp] => [Glycine cleavage system H]-N6-octanoyl-L-lysine. Octanoyl-[acp] + Glycine cleavage system H <=> [Glycine cleavage system H]-N6-octanoyl-L-lysine + Acyl-carrier protein (R12428, EC 2.3.1.181). Catalysed by lipoyl(octanoyl) transferase: lipB.
(4) [Glycine cleavage system H]-N6-octanoyl-L-lysine => Dihydrolipoylprotein. [Glycine cleavage system H]-N6-octanoyl-L-lysine + [Fe-S] cluster scaffold protein carrying a [4Fe-4S]2+ cluster + 2 S-Adenosyl-L-methionine + 2 Reduced [2Fe-2S] ferredoxin + 8 H+ <=> Dihydrolipoylprotein + [Fe-S] cluster scaffold protein + 2 Hydrogen sulfide + 4 Fe2+ + 2 L-Methionine + 2 5'-Deoxyadenosine + 2 Oxidized [2Fe-2S] ferredoxin (R12424, EC 2.8.1.8). Catalysed by lipoyl synthase: lipA.

[Riboflavin biosynthesis, plants and bacteria, GTP => riboflavin/FMN/FAD (module M00125, partly present)]
(1) GTP => 2,5-Diamino-6-(5-phospho-D-ribosylamino)pyrimidin-4(3H)-one. GTP + 4 H2O <=> Formate + 2,5-Diamino-6-(5-phospho-D-ribosylamino)pyrimidin-4(3H)-one + 2 Orthophosphate (R00425, EC 3.5.4.25). Catalysed by 3,4-dihydroxy 2-butanone 4-phosphate synthase / GTP cyclohydrolase II: GFH32_14175.
(2) 2,5-Diamino-6-(5-phospho-D-ribosylamino)pyrimidin-4(3H)-one => 5-Amino-6-(5'-phosphoribosylamino)uracil. 2,5-Diamino-6-(5-phospho-D-ribosylamino)pyrimidin-4(3H)-one + H2O <=> 5-Amino-6-(5'-phosphoribosylamino)uracil + Ammonia (R03459, EC 3.5.4.26). Catalysed by diaminohydroxyphosphoribosylaminopyrimidine deaminase / 5-amino-6-(5-phosphoribosylamino)uracil reductase: ribD (GFH32_06370).
(3) 5-Amino-6-(5'-phosphoribosylamino)uracil => 5-Amino-6-(5'-phospho-D-ribitylamino)uracil. 5-Amino-6-(5'-phospho-D-ribitylamino)uracil + NADP+ <=> 5-Amino-6-(5'-phosphoribosylamino)uracil + NADPH + H+ (R03458, EC 1.1.1.193). Catalysed by diaminohydroxyphosphoribosylaminopyrimidine deaminase / 5-amino-6-(5-phosphoribosylamino)uracil reductase: ribD.
(4) 5-Amino-6-(5'-phospho-D-ribitylamino)uracil => 5-Amino-6-(1-D-ribitylamino)uracil. Reaction R07280. No gene is listed for this step.
(5) New starting compound: D-Ribulose 5-phosphate => L-3,4-Dihydroxybutan-2-one 4-phosphate. D-Ribulose 5-phosphate <=> L-3,4-Dihydroxybutan-2-one 4-phosphate + Formate (R07281, EC 4.1.99.12). Catalysed by 3,4-dihydroxy 2-butanone 4-phosphate synthase / GTP cyclohydrolase II: GFH32_14175.
(6) 5-Amino-6-(1-D-ribitylamino)uracil + L-3,4-Dihydroxybutan-2-one 4-phosphate => 6,7-Dimethyl-8-(D-ribityl)lumazine. 5-Amino-6-(1-D-ribitylamino)uracil + L-3,4-Dihydroxybutan-2-one 4-phosphate <=> 6,7-Dimethyl-8-(D-ribityl)lumazine + 2 H2O + Orthophosphate (R04457, EC 2.5.1.78). Catalysed by 6,7-dimethyl-8-ribityllumazine synthase: GFH32_16180.
(7) 6,7-Dimethyl-8-(D-ribityl)lumazine => Riboflavin. 2 6,7-Dimethyl-8-(D-ribityl)lumazine <=> Riboflavin + 5-Amino-6-(1-D-ribitylamino)uracil (R00066, EC 2.5.1.9). Catalysed by riboflavin synthase: GFH32_09700.
(8) Riboflavin => FMN. ATP + Riboflavin <=> ADP + FMN (R00549, EC 2.7.1.26). Catalysed by riboflavin kinase / FMN adenylyltransferase: GFH32_09320.
(9) FMN => FAD. ATP + FMN <=> Diphosphate + FAD (R00161, EC 2.7.7.2). Catalysed by riboflavin kinase / FMN adenylyltransferase: GFH32_09320.

[Siroheme biosynthesis, glutamyl-tRNA => siroheme (module M00846, partly present)]
(1) L-Glutamyl-tRNA(Glu) => (S)-4-Amino-5-oxopentanoate. Reaction R04109 (hemA), as in step 2 of module M00121.
(2) (S)-4-Amino-5-oxopentanoate => 5-Aminolevulinate. Reaction R02272 (GFH32_12210, hemL, GFH32_16790), as in step 3 of module M00121.
(3) 5-Aminolevulinate => Porphobilinogen. Reaction R00036 (hemB), as in step 4 of module M00121.
(4) Porphobilinogen => Hydroxymethylbilane. Reaction R00084 (hemC), as in step 5 of module M00121.
(5) Hydroxymethylbilane => Uroporphyrinogen III. Reaction R03165 (GFH32_15955), as in step 6 of module M00121.
(6) Uroporphyrinogen III => Precorrin 2. 2 S-Adenosyl-L-methionine + Uroporphyrinogen III <=> 2 S-Adenosyl-L-homocysteine + Precorrin 2 (R03194, EC 2.1.1.107). Catalysed by uroporphyrin-III C-methyltransferase: cobA (GFH32_09790).
(7) Precorrin 2 => Sirohydrochlorin. Precorrin 2 + NAD+ <=> Sirohydrochlorin + NADH + H+ (R03947, EC 1.3.1.76). Catalysed by precorrin-2 dehydrogenase: GFH32_09785.
(8) Sirohydrochlorin => Siroheme. Reaction R02864. No gene is listed for this step.

[Thiamine biosynthesis, prokaryotes, AIR (+ DXP/tyrosine) => TMP/TPP (module M00127, partly present)]
(1) Sulfur-carrier protein => Adenylyl-[sulfur-carrier protein]. Reaction R07459. No gene is listed for this step.
(2) Adenylyl-[sulfur-carrier protein] => Thiocarboxy-[sulfur-carrier protein]. Reaction R07461. No gene is listed for this step.
(3) New starting compound: L-Tyrosine => Iminoglycine. L-Tyrosine + S-Adenosyl-L-methionine + Reduced acceptor <=> Iminoglycine + 4-Cresol + 5'-Deoxyadenosine + L-Methionine + Acceptor (R10246, EC 4.1.99.19). Catalysed by 2-iminoacetate synthase: thiH (GFH32_05935).
(4) 1-Deoxy-D-xylulose 5-phosphate + Iminoglycine + Thiocarboxy-[sulfur-carrier protein] => 2-[(2R,5Z)-2-Carboxy-4-methylthiazol-5(2H)-ylidene]ethyl phosphate. 1-Deoxy-D-xylulose 5-phosphate + Iminoglycine + Thiocarboxy-[sulfur-carrier protein] <=> 2-[(2R,5Z)-2-Carboxy-4-methylthiazol-5(2H)-ylidene]ethyl phosphate + Sulfur-carrier protein + 2 H2O (R10247, EC 2.8.1.10). Catalysed by thiazole synthase: GFH32_05940.
(5) 2-[(2R,5Z)-2-Carboxy-4-methylthiazol-5(2H)-ylidene]ethyl phosphate => 2-(2-Carboxy-4-methylthiazol-5-yl)ethyl phosphate. Reaction R09977. No gene is listed for this step.
(6) New starting compound: Aminoimidazole ribotide => 4-Amino-2-methyl-5-(phosphooxymethyl)pyrimidine. Aminoimidazole ribotide + S-Adenosyl-L-methionine <=> 4-Amino-2-methyl-5-(phosphooxymethyl)pyrimidine + 5'-Deoxyadenosine + L-Methionine + Formate + CO (R03472, EC 4.1.99.17). Catalysed by phosphomethylpyrimidine synthase: thiC (GFH32_05955).
(7) 4-Amino-2-methyl-5-(phosphooxymethyl)pyrimidine => 4-Amino-5-hydroxymethyl-2-methylpyrimidine diphosphate. ATP + 4-Amino-2-methyl-5-(phosphooxymethyl)pyrimidine <=> ADP + 4-Amino-5-hydroxymethyl-2-methylpyrimidine diphosphate (R04509, EC 2.7.4.7). Catalysed by hydroxymethylpyrimidine/phosphomethylpyrimidine kinase: thiD (GFH32_07975).
(8) 4-Amino-5-hydroxymethyl-2-methylpyrimidine diphosphate + 2-(2-Carboxy-4-methylthiazol-5-yl)ethyl phosphate => Thiamin monophosphate. 4-Amino-5-hydroxymethyl-2-methylpyrimidine diphosphate + 2-(2-Carboxy-4-methylthiazol-5-yl)ethyl phosphate <=> Thiamin monophosphate + Diphosphate + CO2 (R10712, EC 2.5.1.3). Catalysed by thiamine-phosphate pyrophosphorylase: GFH32_05945, GFH32_05950.
(9) Thiamin monophosphate => Thiamin diphosphate. ATP + Thiamin monophosphate <=> ADP + Thiamin diphosphate (R00617, EC 2.7.4.16). Catalysed by thiamine-monophosphate kinase: thiL (GFH32_18125).

[De novo pyrimidine biosynthesis, glutamine (+ PRPP) => UMP (module M00051, partly present)]
(1) L-Glutamine => Carbamoyl phosphate. 2 ATP + L-Glutamine + HCO3- + H2O <=> 2 ADP + Orthophosphate + L-Glutamate + Carbamoyl phosphate (R00575, EC 6.3.5.5). Catalysed by carbamoyl-phosphate synthase large subunit: carB (GFH32_15465); carbamoyl-phosphate synthase small subunit: carA (GFH32_13380).
(2) Carbamoyl phosphate => N-Carbamoyl-L-aspartate. Carbamoyl phosphate + L-Aspartate <=> Orthophosphate + N-Carbamoyl-L-aspartate (R01397, EC 2.1.3.2). Catalysed by aspartate carbamoyltransferase catalytic subunit: GFH32_03770.
(3) N-Carbamoyl-L-aspartate => (S)-Dihydroorotate. (S)-Dihydroorotate + H2O <=> N-Carbamoyl-L-aspartate (R01993, EC 3.5.2.3). Catalysed by dihydroorotase: GFH32_04335, GFH32_06395.
(4) (S)-Dihydroorotate => Orotate. (S)-Dihydroorotate + Quinone <=> Orotate + Hydroquinone (R01868, EC 1.3.5.2). Catalysed by dihydroorotate dehydrogenase: GFH32_07960.
(5) Orotate + 5-Phospho-alpha-D-ribose 1-diphosphate => Orotidine 5'-phosphate. Orotidine 5'-phosphate + Diphosphate <=> Orotate + 5-Phospho-alpha-D-ribose 1-diphosphate (R01870, EC 2.4.2.10). Catalysed by orotate phosphoribosyltransferase: GFH32_06615.
(6) Orotidine 5'-phosphate => UMP. Orotidine 5'-phosphate <=> UMP + CO2 (R00965, EC 4.1.1.23). Catalysed by orotidine-5'-phosphate decarboxylase: pyrF (GFH32_05540).

[Pimeloyl-ACP biosynthesis, BioC-BioH pathway, malonyl-ACP => pimeloyl-ACP (module M00572, partly present)]
(1) Malonyl-[acyl-carrier protein] => Malonyl-[acp] methyl ester. Reaction R09543. No gene is listed for this step.
(2) Malonyl-[acp] methyl ester => 3-Ketoglutaryl-[acp] methyl ester. Malonyl-[acp] methyl ester + Malonyl-[acyl-carrier protein] <=> 3-Ketoglutaryl-[acp] methyl ester + CO2 + Acyl-carrier protein (R10115, EC 2.3.1.179, 2.3.1.41). Catalysed by 3-oxoacyl-[acyl-carrier-protein] synthase I: GFH32_06115, GFH32_06140; 3-oxoacyl-[acyl-carrier-protein] synthase II: GFH32_06100, fabF (GFH32_15350).
(3) 3-Ketoglutaryl-[acp] methyl ester => 3-Hydroxyglutaryl-[acp] methyl ester. 3-Ketoglutaryl-[acp] methyl ester + NADPH + H+ <=> 3-Hydroxyglutaryl-[acp] methyl ester + NADP+ (R10116, EC 1.1.1.100). Catalysed by 3-oxoacyl-[acyl-carrier protein] reductase: fabG (GFH32_06145), fabG (GFH32_06765), GFH32_07690, GFH32_08555.
(4) 3-Hydroxyglutaryl-[acp] methyl ester => Enoylglutaryl-[acp] methyl ester. 3-Hydroxyglutaryl-[acp] methyl ester <=> Enoylglutaryl-[acp] methyl ester + H2O (R10117, EC 4.2.1.59). Catalysed by 3-hydroxyacyl-[acyl-carrier-protein] dehydratase: GFH32_06080.
(5) Enoylglutaryl-[acp] methyl ester => Glutaryl-[acp] methyl ester. Reaction R10118. No gene is listed for this step.
(6) Glutaryl-[acp] methyl ester => 3-Ketopimeloyl-[acp] methyl ester. Glutaryl-[acp] methyl ester + Malonyl-[acyl-carrier protein] <=> 3-Ketopimeloyl-[acp] methyl ester + CO2 + Acyl-carrier protein (R10119, EC 2.3.1.179, 2.3.1.41). Catalysed by 3-oxoacyl-[acyl-carrier-protein] synthase I: GFH32_06115, GFH32_06140; 3-oxoacyl-[acyl-carrier-protein] synthase II: GFH32_06100, fabF.
(7) 3-Ketopimeloyl-[acp] methyl ester => 3-Hydroxypimeloyl-[acp] methyl ester. 3-Ketopimeloyl-[acp] methyl ester + NADPH + H+ <=> 3-Hydroxypimeloyl-[acp] methyl ester + NADP+ (R10120, EC 1.1.1.100). Catalysed by 3-oxoacyl-[acyl-carrier protein] reductase: fabG, GFH32_07690, GFH32_08555.
(8) 3-Hydroxypimeloyl-[acp] methyl ester => Enoylpimeloyl-[acp] methyl ester. 3-Hydroxypimeloyl-[acp] methyl ester <=> Enoylpimeloyl-[acp] methyl ester + H2O (R10121, EC 4.2.1.59). Catalysed by 3-hydroxyacyl-[acyl-carrier-protein] dehydratase: GFH32_06080.
(9) Enoylpimeloyl-[acp] methyl ester => Pimeloyl-[acyl-carrier protein] methyl ester. Reaction R10122. No gene is listed for this step.
(10) Pimeloyl-[acyl-carrier protein] methyl ester => Pimeloyl-[acyl-carrier protein]. Reaction R09725. No gene is listed for this step.

[Pantothenate biosynthesis, valine/L-aspartate => pantothenate (module M00119, partly present)]
(1) L-Valine <=> 3-Methyl-2-oxobutanoic acid. L-Valine + 2-Oxoglutarate <=> 3-Methyl-2-oxobutanoic acid + L-Glutamate (R01214, EC 2.6.1.42). Catalysed by branched-chain amino acid aminotransferase: GFH32_02625, GFH32_08505, GFH32_14815.
(2) 3-Methyl-2-oxobutanoic acid => 2-Dehydropantoate. 5,10-Methylenetetrahydrofolate + 3-Methyl-2-oxobutanoic acid + H2O <=> Tetrahydrofolate + 2-Dehydropantoate (R01226, EC 2.1.2.11). Catalysed by 3-methyl-2-oxobutanoate hydroxymethyltransferase: panB (GFH32_05530).
(3) 2-Dehydropantoate => (R)-Pantoate. Reaction R02472. No gene is listed for this step.
(4) New starting compound: L-Aspartate => beta-Alanine. L-Aspartate <=> beta-Alanine + CO2 (R00489, EC 4.1.1.11). Catalysed by aspartate 1-decarboxylase: GFH32_09295, GFH32_14600.
(5) (R)-Pantoate + beta-Alanine => Pantothenate. ATP + (R)-Pantoate + beta-Alanine <=> AMP + Diphosphate + Pantothenate (R02473, EC 6.3.2.1). Catalysed by pantoate--beta-alanine ligase: GFH32_14595.

[C1-unit interconversion, prokaryotes (module M00140, partly present)]
(1) Tetrahydrofolate => 5,10-Methylenetetrahydrofolate. 5,10-Methylenetetrahydrofolate + Glycine + H2O <=> Tetrahydrofolate + L-Serine (R00945, EC 2.1.2.1). Catalysed by glycine hydroxymethyltransferase: GFH32_03065.
(2) 5,10-Methylenetetrahydrofolate <=> 5,10-Methenyltetrahydrofolate. 5,10-Methylenetetrahydrofolate + NADP+ <=> 5,10-Methenyltetrahydrofolate + NADPH (R01220, EC 1.5.1.5). Catalysed by methylenetetrahydrofolate dehydrogenase (NADP+) / methenyltetrahydrofolate cyclohydrolase: GFH32_07735.
(3) 5,10-Methenyltetrahydrofolate <=> 10-Formyltetrahydrofolate. 5,10-Methenyltetrahydrofolate + H2O <=> 10-Formyltetrahydrofolate + H+ (R01655, EC 3.5.4.9). Catalysed by methylenetetrahydrofolate dehydrogenase (NADP+) / methenyltetrahydrofolate cyclohydrolase: GFH32_07735.
(4) 10-Formyltetrahydrofolate => Tetrahydrofolate. Reaction R00943. No gene is listed for this step.

[Further reactions]
- 1,4-Dihydroxy-2-naphthoyl-CoA => 1,4-Dihydroxy-2-naphthoate. 1,4-Dihydroxy-2-naphthoyl-CoA + H2O <=> 1,4-Dihydroxy-2-naphthoate + CoA (R07262, EC 3.1.2.28). Catalysed by 1,4-dihydroxy-2-naphthoyl-CoA hydrolase: GFH32_01830.
- Demethylmenaquinol => Menaquinol. Demethylmenaquinol + S-Adenosyl-L-methionine <=> Menaquinol + S-Adenosyl-L-homocysteine (R09736, EC 2.1.1.163). Catalysed by demethylmenaquinone methyltransferase / 2-methoxy-6-polyprenyl-1,4-benzoquinol methylase: ubiE (GFH32_04805).
- 4-Hydroxybenzoate + all-trans-Polyprenyl diphosphate => 4-Hydroxy-3-polyprenylbenzoate. all-trans-Polyprenyl diphosphate + 4-Hydroxybenzoate <=> 4-Hydroxy-3-polyprenylbenzoate + Diphosphate (R05000, EC 2.5.1.39). Catalysed by 4-hydroxybenzoate polyprenyltransferase: GFH32_09915.
- 4-Hydroxy-3-polyprenylbenzoate => 2-Polyprenylphenol. 2-Polyprenylphenol + CO2 <=> 4-Hydroxy-3-polyprenylbenzoate (R04985, EC 4.1.1.98). Catalysed by 4-hydroxy-3-polyprenylbenzoate decarboxylase: GFH32_05100; flavin prenyltransferase: GFH32_06390.
- 2-Methoxy-6-all-trans-polyprenyl-1,4-benzoquinol => 5-Methoxy-2-methyl-3-(all-trans-polyprenyl)benzene-1,4-diol. S-Adenosyl-L-methionine + 2-Methoxy-6-all-trans-polyprenyl-1,4-benzoquinol <=> S-Adenosyl-L-homocysteine + 5-Methoxy-2-methyl-3-(all-trans-polyprenyl)benzene-1,4-diol (R09737, EC 2.1.1.201). Catalysed by demethylmenaquinone methyltransferase / 2-methoxy-6-polyprenyl-1,4-benzoquinol methylase: ubiE.
- Coproporphyrin III => Fe-coproporphyrin III. Fe-coproporphyrin III + 2 H+ <=> Coproporphyrin III + Fe2+ (R11329, EC 4.99.1.9). Catalysed by protoporphyrin/coproporphyrin ferrochelatase: GFH32_16715.
- D-Fructose 6-phosphate => D-Mannose 6-phosphate. D-Mannose 6-phosphate <=> D-Fructose 6-phosphate (R00772, EC 5.3.1.8). Catalysed by mannose-6-phosphate isomerase: GFH32_14350.
- UDP-glucose => UDP-glucuronate. UDP-glucose + H2O + 2 NAD+ <=> UDP-glucuronate + 2 NADH + 2 H+ (R00286, EC 1.1.1.22). Catalysed by UDPglucose 6-dehydrogenase: GFH32_17250.
- L-Gulonate => L-Gulono-1,4-lactone. L-Gulono-1,4-lactone + H2O <=> L-Gulonate (R02933, EC 3.1.1.17). Catalysed by gluconolactonase: GFH32_12100.
- 2-Oxo-3-hydroxy-4-phosphobutanoate <=> O-Phospho-4-hydroxy-L-threonine. O-Phospho-4-hydroxy-L-threonine + 2-Oxoglutarate <=> 2-Oxo-3-hydroxy-4-phosphobutanoate + L-Glutamate (R05085, EC 2.6.1.52). Catalysed by phosphoserine aminotransferase: serC (GFH32_08160).
- 3-Amino-2-oxopropyl phosphate => Pyridoxine phosphate. 3-Amino-2-oxopropyl phosphate + 1-Deoxy-D-xylulose 5-phosphate <=> Pyridoxine phosphate + Orthophosphate + 2 H2O (R05838, EC 2.6.99.2). Catalysed by pyridoxine 5-phosphate synthase: GFH32_01800.
- Pyridoxine phosphate => Pyridoxal phosphate. Pyridoxine phosphate + Oxygen <=> Hydrogen peroxide + Pyridoxal phosphate (R00278, EC 1.4.3.5). Catalysed by pyridoxamine 5'-phosphate oxidase: pdxH (GFH32_06900).
- Thiamin monophosphate => Thiamine. Thiamin monophosphate + H2O <=> Thiamine + Orthophosphate (R02135, EC 3.1.3.1). Catalysed by alkaline phosphatase: GFH32_05430.
- 3-Aminopropanal => beta-Alanine. 3-Aminopropanal + NAD+ + H2O <=> beta-Alanine + NADH + H+ (R00904, EC 1.2.1.3). Catalysed by aldehyde dehydrogenase (NAD+): GFH32_01150.
- 8-Amino-7-(carboxyamino)nonanoate => Dethiobiotin. 8-Amino-7-(carboxyamino)nonanoate + ATP <=> Dethiobiotin + ADP + Orthophosphate (R12934, EC 6.3.3.3). Catalysed by dethiobiotin synthetase: bioD.
- gamma-L-Glutamyl-L-cysteine => Glutathione. ATP + gamma-L-Glutamyl-L-cysteine + Glycine <=> ADP + Orthophosphate + Glutathione (R00497, EC 6.3.2.3). Catalysed by glutathione synthase: GFH32_05355.
- Chorismate => 4-Amino-4-deoxychorismate. Chorismate + L-Glutamine <=> 4-Amino-4-deoxychorismate + L-Glutamate (R01716, EC 2.6.1.85). Catalysed by para-aminobenzoate synthetase component I: GFH32_10475.
- Phylloquinone => Phylloquinol. Phylloquinone + NADH + H+ <=> Phylloquinol + NAD+ (R03816, EC 1.6.5.2). Catalysed by NAD(P)H dehydrogenase (quinone): GFH32_00570.
- Heme => Heme O. Heme + H2O + trans,trans-Farnesyl diphosphate <=> Heme O + Diphosphate (R07411, EC 2.5.1.141). Catalysed by heme o synthase: cyoE (GFH32_02295).
- Heme O => Heme A. Heme O + H2O + 2 Acceptor <=> Heme A + 2 Reduced acceptor (R07412, EC 1.17.99.9). Catalysed by heme a synthase: GFH32_02290.
- GTP => 7,8-Dihydroneopterin 3'-triphosphate. GTP + H2O <=> 7,8-Dihydroneopterin 3'-triphosphate + Formate (R00424, EC 3.5.4.16). Catalysed by GTP cyclohydrolase IA: folE.
- 7,8-Dihydroneopterin 3'-triphosphate => 6-Pyruvoyltetrahydropterin. 7,8-Dihydroneopterin 3'-triphosphate <=> 6-Pyruvoyltetrahydropterin + Triphosphate (R04286, EC 4.2.3.12). Catalysed by 6-pyruvoyltetrahydropterin/6-carboxytetrahydropterin synthase: GFH32_18010.
- 4-Methyl-5-(2-phosphooxyethyl)thiazole + 4-Amino-5-hydroxymethyl-2-methylpyrimidine diphosphate => Thiamin monophosphate. 4-Amino-5-hydroxymethyl-2-methylpyrimidine diphosphate + 4-Methyl-5-(2-phosphooxyethyl)thiazole <=> Diphosphate + Thiamin monophosphate (R03223, EC 2.5.1.3). Catalysed by thiamine-phosphate pyrophosphorylase: GFH32_05945, GFH32_05950.
- Menaquinone => Menaquinol. Menaquinone + H+ + NADH <=> Menaquinol + NAD+ (R02964, EC 1.6.5.2). Catalysed by NAD(P)H dehydrogenase (quinone): GFH32_00570.
- NAD+ => NADP+. ATP + NAD+ <=> ADP + NADP+ (R00104, EC 2.7.1.23). Catalysed by NAD+ kinase: GFH32_04770.
- Dihydrofolate <=> Folate. Dihydrofolate + NAD+ <=> Folate + NADH + H+ (R02235, EC 1.5.1.3). Catalysed by dihydrofolate reductase: GFH32_13000.
- Folate => Tetrahydrofolate. Tetrahydrofolate + 2 NAD+ <=> Folate + 2 NADH + 2 H+ (R00937, EC 1.5.1.3). Catalysed by dihydrofolate reductase: GFH32_13000.
- Tetrahydrofolate <=> THF-L-glutamate. ATP + Tetrahydrofolate + L-Glutamate <=> ADP + Orthophosphate + THF-L-glutamate (R00942, EC 6.3.2.17). Catalysed by dihydrofolate synthase / folylpolyglutamate synthase: GFH32_03805.
- Folate => Tetrahydrofolate. Tetrahydrofolate + 2 NADP+ <=> Folate + 2 NADPH + 2 H+ (R00940, EC 1.5.1.3). Catalysed by dihydrofolate reductase: GFH32_13000.
- Dihydrofolate <=> Folate. Dihydrofolate + NADP+ <=> Folate + NADPH + H+ (R02236, EC 1.5.1.3). Catalysed by dihydrofolate reductase: GFH32_13000.
- 4-Amino-5-hydroxymethyl-2-methylpyrimidine => 4-Amino-2-methyl-5-(phosphooxymethyl)pyrimidine. ATP + 4-Amino-5-hydroxymethyl-2-methylpyrimidine <=> ADP + 4-Amino-2-methyl-5-(phosphooxymethyl)pyrimidine (R03471, EC 2.7.1.49). Catalysed by hydroxymethylpyrimidine/phosphomethylpyrimidine kinase: thiD.
- Enzyme N6-(dihydrolipoyl)lysine <=> Enzyme N6-(lipoyl)lysine. Enzyme N6-(dihydrolipoyl)lysine + NAD+ <=> Enzyme N6-(lipoyl)lysine + NADH + H+ (R07618, EC 1.8.1.4). Catalysed by dihydrolipoyl dehydrogenase: lpdA (GFH32_02860), lpdA (GFH32_02875).
- L-Methionine => S-Adenosyl-L-methionine. Orthophosphate + Diphosphate + S-Adenosyl-L-methionine <=> ATP + L-Methionine + H2O (R00177, EC 2.5.1.6). Catalysed by S-adenosylmethionine synthetase: GFH32_17530.
- Nicotinamide => Nicotinate. Nicotinamide + H2O <=> Nicotinate + Ammonia (R01268, EC 3.5.1.19). Catalysed by nicotinamidase/pyrazinamidase: pncA (GFH32_01615).
- Nicotinate => Nicotinate D-ribonucleotide. Nicotinate D-ribonucleotide + Diphosphate + ADP + Orthophosphate <=> Nicotinate + 5-Phospho-alpha-D-ribose 1-diphosphate + ATP + H2O + H+ (R01724, EC 6.3.4.21). Catalysed by nicotinate phosphoribosyltransferase: pncB (GFH32_13785).
- 3-(4-Hydroxyphenyl)pyruvate => Homogentisate. 3-(4-Hydroxyphenyl)pyruvate + Oxygen <=> Homogentisate + CO2 (R02521, EC 1.13.11.27). Catalysed by 4-hydroxyphenylpyruvate dioxygenase: hppD (GFH32_11330).
- L-Cysteine => [Enzyme]-S-sulfanylcysteine. [Enzyme]-cysteine + L-Cysteine <=> [Enzyme]-S-sulfanylcysteine + L-Alanine (R07460, EC 2.8.1.7). Catalysed by cysteine desulfurase: GFH32_07795, GFH32_13635.
- 7,8-Dihydrobiopterin => Tetrahydrobiopterin. Tetrahydrobiopterin + NADP+ <=> 7,8-Dihydrobiopterin + NADPH + H+ (R11765, EC 1.5.1.3). Catalysed by dihydrofolate reductase: GFH32_13000.
- THF-polyglutamate <=> THF-polyglutamate. ATP + THF-polyglutamate(n) + L-Glutamate <=> ADP + Orthophosphate + THF-polyglutamate(n+1) (R04241, EC 6.3.2.17). Catalysed by dihydrofolate synthase / folylpolyglutamate synthase: GFH32_03805.

[Modules complete in this genome]
- Tetrahydrofolate biosynthesis, GTP => THF (M00126)
- Adenine ribonucleotide biosynthesis, IMP => ADP,ATP (M00049)
- Pyrimidine ribonucleotide biosynthesis, UMP => UDP/UTP,CDP/CTP (M00052)
- NAD biosynthesis, aspartate => quinolinate => NAD (M00115)
- Coenzyme A biosynthesis, pantothenate => CoA (M00120)
- Heme biosynthesis, plants and bacteria, glutamate => heme (M00121)
- Biotin biosynthesis, pimeloyl-ACP/CoA => biotin (M00123)
- Lipoic acid biosynthesis, plants and bacteria, octanoyl-ACP => dihydrolipoyl-E2/H (M00881)
- Menaquinone biosynthesis, futalosine pathway (M00930)
